Tryptophan metabolism in Escherichia coli O18:K1:H7 (strain IHE3034 / ExPEC)
Subsystem of Path2Models BMID000000142367, a genome-scale metabolic model of Escherichia coli O18:K1:H7 (strain IHE3034 / ExPEC). It holds 12 reactions and 15 genes.
The model assigns no subsystems; reactions are grouped by the KEGG pathway of their KEGG reaction, so a group may be only a fragment of its pathway. Arrows are two-way because the pipeline did not curate directions.

reaction | equation | compartment | EC | gene rule | PMID
MNXR1863_i: (S)-3-Hydroxybutanoyl-CoA hydro-lyase | H2O + crotonoyl-CoA(4-) ⇌ (S)-3-hydroxybutanoyl-CoA(4-) | intracellular | 4.2.1.-, 4.2.1.116, 4.2.1.17, 4.2.1.55 | ECOK1_2622 or ECOK1_4315 or MetaCyc_GI9T_4720_MONOMER | -
MNXR2899_i: (S)-3-Hydroxybutanoyl-CoA:NAD+ oxidoreductase | H(+) + NADH(2-) + acetoacetyl-CoA(4-) ⇌ (S)-3-hydroxybutanoyl-CoA(4-) + NAD(+) | intracellular | 1.1.1.157, 1.1.1.211, 1.1.1.35 | ECOK1_2622 or ECOK1_4315 or ECOK1_2183 | -
MNXR103_i: 2-oxoadipate dehydrogenase complex | CoA + 2-oxoadipate(2-) + NAD(+) ⇌ NADH(2-) + CO(2) + glutaryl-CoA(5-) | intracellular | 1.2.1.52, 1.2.4.2, 1.8.1.4, 2.3.1.61 | ECOK1_0725 or ECOK1_4547 | -
MNXR7538_i: L-tryptophan:oxygen 2-oxidoreductase (decarboxylating) | dioxygen + L-tryptophan zwitterion ⇌ CO(2) + H2O + indole-3-acetamide | intracellular | 1.13.12.3 | - | -
MNXR55042_i: Indole-3-acetamide amidohydrolase | H2O + indole-3-acetamide ⇌ NH4(+) + indole-3-acetate | intracellular | 3.5.1.4 | ECOK1_2175 or MetaCyc_GI9T_2175_MONOMER | -
MNXR654_i: Indole-3-acetaldehyde:NAD+ oxidoreductase | H2O + indole-3-acetaldehyde + NAD(+) ⇌ 2 H(+) + NADH(2-) + indole-3-acetate | intracellular | 1.2.1.3 | MetaCyc_GI9T_1672_MONOMER | -
MNXR275_i: 5-Hydroxyindoleacetaldehyde:NAD+ oxidoreductase | 2 H(+) + NADH(2-) + (5-hydroxyindol-3-yl)acetate ⇌ (5-hydroxyindol-3-yl)acetaldehyde + H2O + NAD(+) | intracellular | 1.2.1.3 | MetaCyc_GI9T_1672_MONOMER | -
MNXR5136_i: L-tryptophan indole-lyase (deaminating; pyruvate-forming) | H2O + L-tryptophan zwitterion ⇌ NH4(+) + pyruvate + indole | intracellular | 4.1.99.1 | ECOK1_4157 or MetaCyc_GI9T_4155_MONOMER | -
MNXR15529_i: Indole-3-acetamide hydro-lyase | indole-3-acetamide ⇌ indole-3-acetonitrile + H2O | intracellular | 4.2.1.84 | - | -
MNXR341_i: Acetyl-CoA:acetyl-CoA C-acetyltransferase | CoA + acetoacetyl-CoA(4-) ⇌ 2 acetyl-CoA(4-) | intracellular | 2.3.1.16, 2.3.1.9 | ECOK1_2459 or ECOK1_3248 | -
MNXR46091_i: R02670 | 2 H(+) + 2 hydrogen peroxide + 2 superoxide + Cinnavalininate ⇌ 2 3-hydroxyanthranilate + 4 dioxygen | intracellular | 1.11.1.21, 1.11.1.6 | ECOK1_1852 or ECOK1_4415 | -
MNXR4558_i: R04293 | H2O + quinolinate(2-) ⇌ cis,cis-2-amino-3-(3-oxoprop-1-enyl)but-2-enedioate | intracellular | - | - | -

Genes: ECOK1_2622, ECOK1_4315, ECOK1_2183, MetaCyc_GI9T_4720_MONOMER, ECOK1_2459, ECOK1_3248, ECOK1_1852, ECOK1_4415, ECOK1_0725, ECOK1_4547, ECOK1_4157, MetaCyc_GI9T_4155_MONOMER, ECOK1_2175, MetaCyc_GI9T_2175_MONOMER, MetaCyc_GI9T_1672_MONOMER